KBase model GCF_000023605.1: genome-scale metabolic model of Pectobacterium carotovorum subsp. carotovorum PC1

The model has 1469 reactions, 1239 metabolites and 1074 genes. Metabolites by compartment: cytosol 1094, extracellular space 145.
The model file names no subsystems; reactions are grouped by the subsystem or pathway that their identifiers have in BiGG, VMH, KEGG or MetaCyc, so a group may be only a fragment of its pathway.

Subsystems (reactions, genes):
- Reactions with no subsystem: 233, 205
- Exchange and demand reactions: 148, 0
- Glycerophospholipid metabolism: 111, 21
- Transport: 94, 116
- Purine metabolism: 63, 48
- Pyrimidine metabolism: 59, 40
- Transport, Inner Membrane: 59, 137
- Fatty acid biosynthesis: 29, 14
- Cysteine and methionine metabolism: 28, 27
- Glycine, serine and threonine metabolism: 26, 32
- Arginine and proline metabolism: 24, 26
- Glycolysis / Gluconeogenesis: 23, 44
- Porphyrin and chlorophyll metabolism: 22, 15
- Phenylalanine, tyrosine and tryptophan biosynthesis: 20, 22
- Lipopolysaccharide biosynthesis: 18, 15
- Fatty acid elongation: 17, 5
- Pentose and glucuronate interconversions: 17, 18
- Ubiquinone and other terpenoid-quinone biosynthesis: 17, 17
- Pentose phosphate pathway: 17, 21
- Alanine, aspartate and glutamate metabolism: 15, 20
- Nicotinate and nicotinamide metabolism: 15, 16
- Pyruvate metabolism: 14, 17
- Folate biosynthesis: 13, 11
- Oxidative Phosphorylation: 13, 40
- Terpenoid backbone biosynthesis: 13, 9
- Glyoxylate and dicarboxylate metabolism: 13, 17
- Vitamin B6 metabolism: 12, 11
- Pantothenate and CoA biosynthesis: 12, 11
- Histidine metabolism: 12, 12
- Inorganic Ion Transport and Metabolism: 12, 29
- Amino sugar and nucleotide sugar metabolism: 12, 11
- Citrate cycle (TCA cycle): 11, 14
- Galactose metabolism: 10, 13
- Lipopolysaccharide Biosynthesis / Recycling: 10, 1
- Fructose and mannose metabolism: 9, 9
- Starch and sucrose metabolism: 9, 10
- Riboflavin metabolism: 9, 6
- Propanoate metabolism: 9, 9
- Valine, leucine and isoleucine biosynthesis: 9, 8
- Lysine biosynthesis: 9, 7
- Peptidoglycan biosynthesis: 7, 4
- Alternate Carbon Metabolism: 7, 12
- Thiamine metabolism: 7, 6
- One carbon pool by folate: 7, 5
- Valine, leucine and isoleucine degradation: 7, 6
- Glutathione metabolism: 6, 12
- Cofactor and Prosthetic Group Biosynthesis: 6, 7
- Nitrogen metabolism: 6, 10
- beta-Alanine metabolism: 5, 7
- Phenylalanine metabolism: 5, 9
- Ascorbate and aldarate metabolism: 5, 3
- Inositol phosphate metabolism: 5, 4
- Streptomycin biosynthesis: 5, 3
- Sulfur metabolism: 5, 6
- Transport, extracellular: 4, 4
- Glycerolipid metabolism: 4, 13
- Fatty Acid Degradation: 4, 5
- Lysine degradation: 4, 4
- Biotin metabolism: 4, 5
- Methane metabolism: 3, 5
- Transport, Vacuolar: 3, 5
- D-Alanine metabolism: 3, 2
- Butanoate metabolism: 3, 4
- Tryptophan metabolism: 3, 3
- Citric Acid Cycle: 3, 11
- D-Glutamine and D-glutamate metabolism: 3, 3
- Benzoate degradation: 3, 4
- Cysteine Metabolism: 2, 4
- glycerol-3-phosphate to cytochrome bo oxidase electron transfer: 2, 3
- Lipid A-core biosynthesis (E. coli K-12): 2, 2
- Taurine and hypotaurine metabolism: 2, 2
- Transport, Outer Membrane Porin: 2, 3
- Carbon fixation in photosynthetic organisms: 2, 3
- Aminobenzoate degradation: 2, 4
- Transport, periplasmatic: 2, 12
- superpathway of chorismate metabolism: 2, 1
- adenosylcobalamin biosynthesis II (aerobic): 2, 3
- aerobic respiration I (cytochrome c): 2, 11
- Synthesis and degradation of ketone bodies: 2, 3
- long-chain fatty acid activation: 2, 3
- Valine, leucine, and isoleucine metabolism: 2, 3
- Biosynthesis of siderophore group nonribosomal peptides: 1, 1
- S-adenosyl-L-methionine cycle I: 1, 1
- superpathway of (Kdo)2-lipid A biosynthesis: 1, 1
- (aminomethyl)phosphonate degradation: 1, 2
- Methionine Metabolism: 1, 1
- spermine and spermidine degradation I: 1, 1
- Purine and Pyrimidine Biosynthesis: 1, 1
- Cyanoamino acid metabolism: 1, 2
- glycerol degradation I: 1, 1
- catechol degradation to beta-ketoadipate: 1, 2
- Teichoic acid biosynthesis: 1, 1
- superpathway of phospholipid biosynthesis I (bacteria): 1, 3
- Peptidoglycan Metabolism: 1, 1
- Lipoic acid metabolism: 1, 2
- superoxide radicals degradation: 1, 2
- choline-O-sulfate degradation: 1, 1
- TCA cycle VII (acetate-producers): 1, 1
- Polyketide sugar unit biosynthesis: 1, 1
- Oxidoreduction of electron transfer metabolites: 1, 13
- rubber biosynthesis: 1, 1
- Alanine and Aspartate Metabolism: 1, 1
- heterolactic fermentation: 1, 1
- ATP biosynthesis: 1, 6
- Carbohydrates and related molecules: 1, 7
- Tyrosine metabolism: 1, 1
- superpathway of methylglyoxal degradation: 1, 1
- ophiobolin F biosynthesis: 1, 1
- enterobacterial common antigen biosynthesis: 1, 2
- Quinone Biosynthesis: 1, 1
- L-methionine salvage from L-homocysteine: 1, 1
- Methionine and cysteine metabolism: 1, 1
- Carbon fixation pathways in prokaryotes: 1, 10
- superpathway of cytosolic glycolysis (plants), pyruvate dehydrogenase and TCA cycle: 1, 2
- Channel-type facilitator: 1, 2
- Styrene degradation: 1, 2
- Inositol Metabolism: 1, 1
- Nucleotide Metabolism: 1, 1
- superpathway of histidine, purine, and pyrimidine biosynthesis: 1, 1
- Respiration: 1, 1
- sedoheptulose bisphosphate bypass: 1, 2
- pyruvate fermentation to ethanol II: 1, 1
- superpathway of purine nucleotides de novo biosynthesis II: 1, 1
- pentose phosphate pathway (oxidative branch) I: 1, 1
- Fatty acid activation: 1, 3
- Lipids: 1, 0
- L-lysine biosynthesis I: 1, 0
- L-leucine degradation I: 1, 0
- Fatty acid synthesis: 1, 0

Biomass reaction GramNegativeBiomass auto biomass: 35.5403 H2O + 40.1102 ATP + 0.00309647 NAD + 0.00309647 NADP + 0.00309647 CoA + 0.00309647 FAD + 0.00309647 Pyridoxal phosphate + 0.00309647 S-Adenosyl-L-methionine + 0.219088 L-Glutamate + 0.00309647 Heme + 0.00309647 Mn2+ + 0.50987 Glycine + 0.00309647 Zn2+ + 0.427934 L-Alanine + 0.135407 GTP + 0.285438 L-Lysine + 0.200831 L-Aspartate + 0.00309647 GSH + 0.00309647 Sulfate + 0.246697 L-Arginine + 0.0841036 CTP + 0.219088 L-Glutamine + 0.179456 L-Serine + 0.00309647 TPP + 0.00309647 Cu2+ + 0.127801 L-Methionine + 0.0908319 UTP + 0.00309647 Ca2+ + 0.0472019 L-Tryptophan + 0.154519 L-Phenylalanine + 0.120677 L-Tyrosine + 0.0761465 L-Cysteine + 0.00309647 Tetrahydrofolate + 0.00309647 Cl- + 0.375389 L-Leucine + 0.0154116 dATP + 0.00309647 Putrescine + 0.0792636 L-Histidine + 0.184355 L-Proline + 0.200831 L-Asparagine + 0.00309647 Co2+ + 0.352233 L-Valine + 0.211073 L-Threonine + 0.00309647 Calomide + 0.00309647 10-Formyltetrahydrofolate + 0.00309647 K+ + 0.00309647 Riboflavin + 0.0166291 dGTP + 0.00309647 Mg + 0.00309647 Spermidine + 0.241799 L-Isoleucine + 0.00309647 5-Methyltetrahydrofolate + 0.0166291 dCTP + 0.0154116 TTP + 0.00309647 Siroheme + 0.0250106 Bactoprenyl diphosphate + 0.00309647 Fe2+ + 0.00309647 fe3 + 0.00309647 ACP + 0.00309647 2-Demethylmenaquinone 8 + 0.0250106 core oligosaccharide lipid A + 0.00309647 Menaquinone 8 + 0.010648 phosphatidylethanolamine dioctadecanoyl + 0.010648 Phosphatidylglycerol dioctadecanoyl + 0.00309647 Ubiquinone-8 + 0.0250106 Peptidoglycan polymer (n subunits) + 0.010648 Diisoheptadecanoylphosphatidylethanolamine + 0.010648 Dianteisoheptadecanoylphosphatidylethanolamine + 0.010648 Diisoheptadecanoylphosphatidylglycerol + 0.010648 Dianteisoheptadecanoylphosphatidylglycerol + 0.010648 Stearoylcardiolipin (B. subtilis) + 0.010648 Isoheptadecanoylcardiolipin (B. subtilis) + 0.010648 Anteisoheptadecanoylcardiolipin (B. subtilis) + Protein biosynthesis + DNA replication + RNA transcription => 40 ADP + 39.9969 Phosphate + 0.4846 PPi + 40 H+ + 0.00309647 Dimethylbenzimidazole + 0.00309647 Cobinamide + Biomass + 0.00309647 apo-ACP + 0.0250106 Peptidoglycan polymer (n-1 subunits)